A KEGG organism pathway
Organism: Rhodococcus sp. AH-ZY2 (Prokaryotes > Bacteria > Actinomycetota > Rhodococcus)
The steps and any description are KEGG's general ones. This genome's genes are matched to them by orthology.

Reaction sequence 1:
1) Propanoyl-CoA => (S)-Methylmalonyl-CoA. ATP + Propanoyl-CoA + HCO3- <=> ADP + Orthophosphate + (S)-Methylmalonyl-CoA (R01859, EC 6.4.1.3). Catalysed by acetyl-CoA/propionyl-CoA/long-chain acyl-CoA carboxylase, biotin carboxylase, biotin carboxyl carrier protein: QNA09_14980; acetyl-CoA/propionyl-CoA carboxylase carboxyl transferase subunit: QNA09_13570; propionyl-CoA/long-chain acyl-CoA carboxylase carboxyl transferase subunit: QNA09_14935; acyl-CoA carboxylase epsilon subunit: QNA09_14940.
2) (S)-Methylmalonyl-CoA => (R)-Methylmalonyl-CoA. (R)-Methylmalonyl-CoA <=> (S)-Methylmalonyl-CoA (R02765, EC 5.1.99.1). Catalysed by methylmalonyl-CoA/ethylmalonyl-CoA epimerase: mce (QNA09_07800).
3) (R)-Methylmalonyl-CoA <=> Succinyl-CoA (R00833, EC 5.4.99.2). Catalysed by methylmalonyl-CoA mutase: mutA (QNA09_11035), scpA (QNA09_11040).

Reaction sequence 2 (genes listed for only part of it):
1) Acetyl-CoA + Oxaloacetate <=> Citrate. Citrate + CoA <=> Acetyl-CoA + H2O + Oxaloacetate (R00351, EC 2.3.3.1). Catalysed by citrate synthase: QNA09_03940, QNA09_03970.
2) Citrate <=> cis-Aconitate. Citrate <=> cis-Aconitate + H2O (R01325, EC 4.2.1.3). Catalysed by aconitate hydratase A / 2-methylisocitrate dehydratase: acnA (QNA09_10950).
3) cis-Aconitate <=> Isocitrate. Isocitrate <=> cis-Aconitate + H2O (R01900, EC 4.2.1.3). Catalysed by aconitate hydratase A / 2-methylisocitrate dehydratase: acnA.
4) Isocitrate => Glyoxylate. Isocitrate <=> Succinate + Glyoxylate (R00479, EC 4.1.3.1). Catalysed by isocitrate/methylisocitrate lyase: aceA (QNA09_17400).
5) Acetyl-CoA + Glyoxylate <=> (S)-Malate. (S)-Malate + CoA <=> Acetyl-CoA + H2O + Glyoxylate (R00472, EC 2.3.3.9). Catalysed by malate synthase: QNA09_11675.
6) (S)-Malate <=> Oxaloacetate. Reaction R00342. No gene is listed for this step.

Further reactions:
- Acetyl-CoA => Acetoacetyl-CoA. 2 Acetyl-CoA <=> CoA + Acetoacetyl-CoA (R00238, EC 2.3.1.9). Catalysed by acetyl-CoA C-acetyltransferase: QNA09_01705, QNA09_01880, QNA09_04895, QNA09_07265, QNA09_07805, QNA09_19760, QNA09_21200, QNA09_21350, QNA09_22065, QNA09_22110, QNA09_22275, QNA09_23140, QNA09_26290, QNA09_28045, QNA09_28130, QNA09_28150, QNA09_29045.
- Acetoacetyl-CoA => (R)-3-Hydroxybutanoyl-CoA. (R)-3-Hydroxybutanoyl-CoA + NADP+ <=> Acetoacetyl-CoA + NADPH + H+ (R01977, EC 1.1.1.36). Catalysed by acetoacetyl-CoA reductase: QNA09_02885, QNA09_06685.
- (2S)-Ethylmalonyl-CoA <=> (2R)-Ethylmalonyl-CoA (R09979, EC 5.1.99.1). Catalysed by methylmalonyl-CoA/ethylmalonyl-CoA epimerase: mce.
- 2-Phosphoglycolate => Glycolate. 2-Phosphoglycolate + H2O <=> Glycolate + Orthophosphate (R01334, EC 3.1.3.18). Catalysed by phosphoglycolate phosphatase: QNA09_13480.
- Glycolate + Oxygen <=> Glyoxylate + Hydrogen peroxide (R00475, EC 1.1.3.15). Catalysed by glycolate dehydrogenase FAD-linked subunit: QNA09_08130, QNA09_15060.
- Hydrogen peroxide => Oxygen. 2 Hydrogen peroxide <=> Oxygen + 2 H2O (R00009, EC 1.11.1.6). Catalysed by catalase: QNA09_18000, QNA09_23315, QNA09_26750.
- Glycine => L-Serine. 5,10-Methylenetetrahydrofolate + Glycine + H2O <=> Tetrahydrofolate + L-Serine (R00945, EC 2.1.2.1). Catalysed by glycine hydroxymethyltransferase: glyA (QNA09_05375).
- Glycine => Ammonia. Glycine + Tetrahydrofolate + NAD+ <=> 5,10-Methylenetetrahydrofolate + Ammonia + CO2 + NADH + H+ (R01221, EC 1.4.1.27). Catalysed by glycine cleavage system P protein (glycine dehydrogenase): gcvP (QNA09_11690); dihydrolipoyl dehydrogenase: lpdA (QNA09_17485), lpdA (QNA09_19490); glycine cleavage system T protein (aminomethyltransferase): gcvT (QNA09_13315); glycine cleavage system H protein: gcvH (QNA09_11715).
- 2-Oxoglutarate + Glyoxylate => 2-Hydroxy-3-oxoadipate. 2-Hydroxy-3-oxoadipate + CO2 <=> 2-Oxoglutarate + Glyoxylate (R00474, EC 2.2.1.5). Catalysed by multifunctional 2-oxoglutarate metabolism enzyme: QNA09_06285.
- Glycolate => Glyoxylate. Glycolate + Acceptor <=> Glyoxylate + Reduced acceptor (R00476, EC 1.1.99.14). Catalysed by glycolate dehydrogenase FAD-linked subunit: QNA09_08130, QNA09_15060.
- L-Glutamate => L-Glutamine. ATP + L-Glutamate + Ammonia <=> ADP + Orthophosphate + L-Glutamine (R00253, EC 6.3.1.2). Catalysed by glutamine synthetase: glnT (QNA09_08535), glnA (QNA09_13355), QNA09_13410, QNA09_19195.
- D-Glycerate => 2-Phospho-D-glycerate. D-Glycerate + ATP <=> 2-Phospho-D-glycerate + ADP (R08572, EC 2.7.1.165). Catalysed by glycerate 2-kinase: QNA09_06475.
- Acetate => Acetyl-CoA. ATP + Acetate + CoA <=> AMP + Diphosphate + Acetyl-CoA (R00235, EC 6.2.1.1). Catalysed by acetyl-CoA synthetase: QNA09_02665, QNA09_09095, acsA (QNA09_12455), acs (QNA09_26900).
- 4-Hydroxy-2-oxoglutarate <=> Pyruvate + Glyoxylate (R00470, EC 4.1.3.42). Catalysed by 2-dehydro-3-deoxyphosphogluconate aldolase / (4S)-4-hydroxy-2-oxoglutarate aldolase: eda (QNA09_22490).
- N-Formylderivatives => Formate. 10-Formyltetrahydrofolate + H2O <=> Formate + Tetrahydrofolate (R00944, EC 3.5.1.10). Catalysed by formyltetrahydrofolate deformylase: purU (QNA09_17160).

This pathway is Glyoxylate and dicarboxylate metabolism - Rhodococcus sp. AH-ZY2.
KEGG pathway rhoy00630
Class: Metabolism > Carbohydrate metabolism

Modules complete in this genome:
- Propanoyl-CoA metabolism, propanoyl-CoA => succinyl-CoA (M00741)
- Glycine cleavage system (M00621)
